One subsystem of Path2Models BMID000000141441, a genome-scale metabolic model of Lactobacillus plantarum (strain ST-III): 25 reactions and 28 genes.
The model assigns no subsystems; reactions are grouped by the KEGG pathway of their KEGG reaction, so a group may be only a fragment of its pathway. Arrows are two-way because the pipeline did not curate directions.

- H(+) + phosphate + L-selenocysteinyl-tRNA(Sec) <=> selenophosphate + L-seryl-tRNA(Sec) in the intracellular. selenophosphate:L-seryl-tRNASec selenium transferase (EC 2.9.1.1), encoded by LPST_C0204. KEGG R08219.
- H(+) + ATP + L-serine + tRNA(Sec) <=> diphosphate(3-) + AMP + L-seryl-tRNA(Sec) in the intracellular. L-serine:tRNASec ligase (AMP-forming) (EC 6.1.1.11), encoded by LPST_C0408 or LPST_C0813. KEGG R08218.
- H(+) + diphosphate(3-) + AMP + L-isoleucyl-tRNA(Ile) <=> L-isoleucine zwitterion + ATP + tRNA(Ile) in the intracellular. L-Isoleucine:tRNA(Ile) ligase (AMP-forming) (EC 6.1.1.5), encoded by LPST_C1807. KEGG R03656.
- H(+) + diphosphate(3-) + AMP + Asn-tRNA(Asn) <=> L-asparagine zwitterion + ATP + tRNA(Asn) in the intracellular. L-Asparagine:tRNA(Asn) ligase (AMP-forming) (EC 6.1.1.22), encoded by LPST_C0766 or LPST_C1392. KEGG R03648.
- H(+) + diphosphate(3-) + AMP + L-histidyl-tRNA(His) <=> L-histidine zwitterion + ATP + tRNA(His) in the intracellular. L-Histidine:tRNA(His) ligase (AMP-forming) (EC 6.1.1.21), encoded by LPST_C1597. KEGG R03655.
- H(+) + diphosphate(3-) + AMP + L-phenylalanyl-tRNA(Phe) <=> ATP + tRNA(Phe) + L-phenylalanine in the intracellular. L-Phenylalanine:tRNA(Ala) ligase (AMP-forming) (EC 6.1.1.20), encoded by LPST_C1229 or LPST_C1230. KEGG R03660.
- 2 H(+) + diphosphate(3-) + AMP + Arg-tRNA(Arg) <=> ATP + L-argininium(1+) + tRNA(Arg) in the intracellular. L-Arginine:tRNA(Arg) ligase (AMP-forming) (EC 6.1.1.19), encoded by LPST_C1115. KEGG R03646.
- H(+) + ATP + L-cysteine zwitterion + tRNA(Cys) <=> diphosphate(3-) + AMP + L-cysteinyl-tRNA(Cys) in the intracellular. L-Cysteine:tRNA(Cys) ligase (AMP-forming) (EC 6.1.1.16), encoded by LPST_C0509. KEGG R03650.
- H(+) + diphosphate(3-) + AMP + glycyl-tRNA(Gly) <=> glycine + ATP + tRNA(Gly) in the intracellular. glycine:tRNA(Gly) ligase (AMP-forming) (EC 6.1.1.14), encoded by LPST_C1581 or LPST_C1582. KEGG R03654.
- ATP + L-aspartate(1-) + tRNA(Asp) <=> diphosphate(3-) + AMP + L-aspartyl-tRNA(Asn) in the intracellular. L-Aspartate:tRNA(Asp) ligase (AMP-forming) (EC 6.1.1.12, 6.1.1.23), encoded by LPST_C1596. KEGG R05577.
- H2O + ATP + L-glutamine zwitterion + L-aspartyl-tRNA(Asn) <=> 2 H(+) + ADP + L-glutamate + Asn-tRNA(Asn) + phosphate in the intracellular. Asp-tRNA(Asn):L-glutamine amido-ligase (ADP-forming) (EC 6.3.5.6), encoded by LPST_C0920 or LPST_C0921 or LPST_C0922. KEGG R04212.
- H2O + ATP + L-glutamine zwitterion + L-glutamyl-tRNA(Glu) <=> 2 H(+) + ADP + L-glutamate + Gln-tRNA(Gln) + phosphate in the intracellular. Glu-tRNA(Gln):L-glutamine amido-ligase(ADP-forming) (EC 6.3.5.7), encoded by LPST_C0920 or LPST_C0921 or LPST_C0922. KEGG R03905.
- H(+) + ATP + tRNA(Gln) + L-glutamate <=> diphosphate(3-) + AMP + L-glutamyl-tRNA(Glu) in the intracellular. L-Glutamate:tRNA(Gln) ligase (AMP-forming) (EC 6.1.1.24), encoded by LPST_C0508. KEGG R03651.
- ATP + L-glutamate + tRNA(Glu) <=> diphosphate(3-) + AMP + L-glutamyl-tRNA(Glu) in the intracellular. L-glutamate:tRNA(Glu) ligase (AMP-forming) (EC 6.1.1.17, 6.1.1.24), encoded by LPST_C0508. KEGG R05578.
- H(+) + diphosphate(3-) + AMP + L-seryl-tRNA(Ser) <=> ATP + L-serine + tRNA(Ser) in the intracellular. L-Serine:tRNA(Ser) ligase (AMP-forming) (EC 6.1.1.11), encoded by LPST_C0408 or LPST_C0813. KEGG R03662.
- H(+) + diphosphate(3-) + AMP + Met-tRNA(Met) <=> ATP + L-methionine zwitterion + tRNA(Met) in the intracellular. L-Methionine:tRNAMet ligase (AMP-forming) (EC 6.1.1.10), encoded by LPST_C0380. KEGG R03659.
- H(+) + diphosphate(3-) + AMP + L-valyl-tRNA(Val) <=> L-valine zwitterion + ATP + tRNA(Val) in the intracellular. L-Valine:tRNAVal ligase (AMP-forming) (EC 6.1.1.9), encoded by LPST_C1923. KEGG R03665.
- H(+) + diphosphate(3-) + AMP + Ala-tRNA(Ala) <=> ATP + L-alanine zwitterion + tRNA(Ala) in the intracellular. L-Alanine:tRNA(Ala) ligase (AMP-forming) (EC 6.1.1.7), encoded by LPST_C1888. KEGG R03038.
- H(+) + ATP + L-lysinium(1+) + MNXM95609 <=> diphosphate(3-) + AMP + L-lysyl-tRNA(Lys) in the intracellular. L-Lysine:tRNALys ligase (AMP-forming) (EC 6.1.1.6), encoded by LPST_C0458. KEGG R03658.
- H(+) + diphosphate(3-) + AMP + Leu-tRNA(Leu) <=> L-leucine zwitterion + ATP + tRNA(Leu) in the intracellular. L-Leucine:tRNA(Leu) ligase (AMP-forming) (EC 6.1.1.4), encoded by LPST_C1063. KEGG R03657.
- H(+) + diphosphate(3-) + AMP + L-threonyl-tRNA(Thr) <=> L-threonine zwitterion + ATP + tRNA(Thr) in the intracellular. L-Threonine:tRNA(Thr) ligase (AMP-forming) (EC 6.1.1.3), encoded by LPST_C1194. KEGG R03663.
- H(+) + diphosphate(3-) + AMP + L-tryptophyl-tRNA(Trp) <=> ATP + tRNA(Trp) + L-tryptophan zwitterion in the intracellular. L-Tryptophan -tRNA(Trp) ligase (AMP-forming) (EC 6.1.1.2), encoded by LPST_C0361. KEGG R03664.
- H(+) + diphosphate(3-) + AMP + L-tyrosyl-tRNA(Tyr) <=> ATP + L-tyrosine zwitterion + tRNA(Tyr) in the intracellular. L-Tyrosine:tRNA(Tyr) ligase (AMP-forming) (EC 6.1.1.1), encoded by LPST_C2307. KEGG R02918.
- H(+) + diphosphate(3-) + AMP + L-prolyl-tRNA(Pro) <=> L-proline + ATP + tRNA(Pro) in the intracellular. L-proline:tRNA(Pro) ligase (AMP-forming) (EC 6.1.1.15), encoded by LPST_C1638. KEGG R03661.
- (6S)-5,6,7,8-tetrahydrofolate + N-formylmethionyl-tRNA(fMet) <=> 10-formyltetrahydrofolate(2-) + Met-tRNA(Met) in the intracellular. 10-Formyltetrahydrofolate:L-methionyl-tRNA N-formyltransferase (EC 2.1.2.9), encoded by LPST_C1281. KEGG R03940.

Subsystem: Aminoacyl-tRNA biosynthesis